Path2Models BMID000000141502: Starch and sucrose metabolism
Organism: Escherichia coli O139:H28 (strain E24377A / ETEC)
35 reactions and 50 genes.
The model assigns no subsystems; reactions are grouped by the KEGG pathway of their KEGG reaction, so a group may be only a fragment of its pathway. Arrows are two-way because the pipeline did not curate directions.

- beta-D-fructofuranose 6-phosphate(2-) <=> alpha-D-glucose 6-phosphate(2-) in the intracellular. alpha-D-Glucose 6-phosphate ketol-isomerase (EC 5.3.1.9), encoded by EcE24377A_4573 or MetaCyc_GH7P_4555_MONOMER.
- alpha-D-glucose 6-phosphate(2-) <=> alpha-D-glucose 1-phosphate(2-) in the intracellular. alpha-D-Glucose 1-phosphate 1,6-phosphomutase (EC 5.4.2.10, 5.4.2.2, 5.4.2.5, 5.4.2.6, 5.4.2.8), encoded by EcE24377A_0716 or MetaCyc_GH7P_711_MONOMER.
- H(+) + diphosphate(3-) + UDP-D-glucose(2-) <=> H(+) + UTP (3-) + alpha-D-glucose 1-phosphate(2-) in the intracellular. UTP:alpha-D-glucose-1-phosphate uridylyltransferase (EC 2.7.7.9), encoded by EcE24377A_1385 or EcE24377A_2334 or MetaCyc_GH7P_2318_MONOMER or MetaCyc_GH7P_1375_MONOMER.
- H2O + UDP-D-glucose(2-) <=> 2 H(+) + UMP(2-) + alpha-D-glucose 1-phosphate(2-) in the intracellular. UDP-glucose glucophosphohydrolase (EC 3.6.1.45, 3.6.1.8, 3.6.1.9), encoded by EcE24377A_3085.
- H(+) + ATP + alpha-D-glucose 1-phosphate(2-) <=> diphosphate(3-) + ADP-D-glucose in the intracellular. ATP:alpha-D-glucose-1-phosphate adenylyltransferase (EC 2.7.7.27), encoded by EcE24377A_3909 or MetaCyc_GH7P_3888_MONOMER.
- linear maltodextrin + ADP <=> ADP-D-glucose + linear maltodextrin in the intracellular. ADP-glucose:1,4-alpha-D-glucan 4-alpha-D-glucosyltransferase (EC 2.4.1.21), encoded by EcE24377A_3908.
- linear maltodextrin <=> starch in the intracellular. 1,4-alpha-D-Glucan:1,4-alpha-D-glucan 6-alpha-D-(1,4-alpha-D-glucano)-transferase (EC 2.4.1.18), encoded by EcE24377A_3911.
- starch <=> starch + H2O in the intracellular. 1,4-alpha-D-Glucan glucanohydrolase (EC 3.2.1.1), encoded by EcE24377A_2162 or EcE24377A_4068.
- linear maltodextrin + alpha-D-glucose 1-phosphate(2-) <=> starch + phosphate in the intracellular. 1,4-alpha-D-Glucan:orthophosphate alpha-D-glucosyltransferase (EC 2.4.1.1), encoded by EcE24377A_3893 or EcE24377A_3907.
- alpha,alpha-trehalose <=> starch in the intracellular. R09995, encoded by EcE24377A_3910.
- maltose <=> D-glucopyranose + linear maltodextrin in the intracellular. 1,4-alpha-D-Glucan:1,4-alpha-D-glucan 4-alpha-D-glycosyltransferase (EC 2.4.1.25), encoded by EcE24377A_3892 or EcE24377A_0433 or EcE24377A_4401.
- alpha,alpha-trehalose + H2O <=> 2 D-glucopyranose in the intracellular. alpha,alpha-trehalose glucohydrolase (EC 3.2.1.28), encoded by EcE24377A_1343 or EcE24377A_4007.
- H2O + alpha,alpha-trehalose 6-phosphate(2-) <=> D-glucopyranose + beta-D-glucose 6-phosphate(2-) in the intracellular. alpha,alpha-Trehalose-6-phosphate phosphoglucohydrolase (EC 3.2.1.122, 3.2.1.93), encoded by EcE24377A_4811.
- beta-D-glucose 1-phosphate(2-) <=> beta-D-glucose 6-phosphate(2-) in the intracellular. beta-D-Glucose 1-phosphate 1,6-phosphomutase (EC 5.4.2.6), encoded by EcE24377A_1528 or MetaCyc_GH7P_1516_MONOMER.
- sucrose + phosphate <=> beta-D-fructofuranose + alpha-D-glucose 1-phosphate(2-) in the intracellular. sucrose:phosphate alpha-D-glucosyltransferase (EC 2.4.1.7), encoded by EcE24377A_1519.
- H(+) + ADP + beta-D-fructofuranose 6-phosphate(2-) <=> beta-D-fructofuranose + ATP in the intracellular. ATP:D-fructose 6-phosphotransferase (EC 2.7.1.1, 2.7.1.4), encoded by EcE24377A_0421 or EcE24377A_2647 or MetaCyc_GH7P_2628_MONOMER.
- H2O + Sucrose 6-phosphate <=> beta-D-fructofuranose + alpha-D-glucose 6-phosphate(2-) in the intracellular. Sucrose 6-phosphate fructohydrolase (EC 3.2.1.26, 3.2.1.-), encoded by EcE24377A_2649 or EcE24377A_3382.
- H(+) + alpha-D-glucose 6-phosphate(2-) + ADP <=> ATP + alpha-D-glucose in the intracellular. ATP:alpha-D-glucose 6-phosphotransferase (EC 2.7.1.1, 2.7.1.2), encoded by EcE24377A_2678.
- sucrose + H2O <=> beta-D-fructofuranose + alpha-D-glucose in the intracellular. sucrose alpha-glucohydrolase (EC 3.2.1.20, 3.2.1.21, 3.2.1.22, 3.2.1.26, 3.2.1.48), encoded by EcE24377A_0433 or EcE24377A_4401 or EcE24377A_2649 or EcE24377A_3382 or MetaCyc_GH7P_3363_MONOMER.
- H2O + D-glucoside <=> a primary alcohol + alpha-D-glucose in the intracellular. D-Glucoside glucohydrolase (EC 3.2.1.21), encoded by EcE24377A_2421.
- acceptor beta-D-glucuronoside + H2O <=> D-glucopyranuronate + a primary alcohol in the intracellular. beta-D-glucuronoside glucuronosohydrolase (EC 3.2.1.31), encoded by EcE24377A_1825.
- maltose + H2O <=> 2 alpha-D-glucose in the intracellular. maltose glucohydrolase (EC 3.2.1.20), encoded by EcE24377A_0433 or EcE24377A_4401 or EcE24377A_3892.
- H2O + alpha-D-glucose 6-phosphate(2-) <=> phosphate + alpha-D-glucose in the intracellular. alpha-D-Glucose 6-phosphate phosphohydrolase (EC 3.1.3.9), encoded by EcE24377A_2678.
- alpha-D-glucose 1,6-bisphosphate(4-) + alpha-D-glucose <=> 2 alpha-D-glucose 1-phosphate(2-) in the intracellular. D-Glucose-1-phosphate:D-glucose-1-phosphate 6-phosphotransferase (EC 2.7.1.41), encoded by EcE24377A_1120.
- H(+) + UDP + alpha,alpha-trehalose 6-phosphate(2-) <=> alpha-D-glucose 6-phosphate(2-) + UDP-D-glucose(2-) in the intracellular. UDPglucose:D-glucose-6-phosphate 1-alpha-D-glucosyltransferase (EC 2.4.1.15), encoded by EcE24377A_2128 or MetaCyc_GH7P_2113_MONOMER.
- H2O + UDP-D-glucose(2-) + 2 NAD(+) <=> 3 H(+) + 2 NADH(2-) + UDP-alpha-D-glucuronate(3-) in the intracellular. UDP-glucose:NAD+ 6-oxidoreductase (EC 1.1.1.22), encoded by EcE24377A_2319 or MetaCyc_GH7P_2303_MONOMER.
- UDP + Cellulose <=> UDP-D-glucose(2-) + Cellulose in the intracellular. UDP-glucose:glycogen 4-alpha-D-glucosyltransferase (EC 2.4.1.12), encoded by EcE24377A_4021.
- H2O + Cellulose <=> beta-D-glucose + Cellulose in the intracellular. 1,4-beta-D-Glucan glucohydrolase (EC 3.2.1.21), encoded by EcE24377A_2421.
- H2O + cellobiose <=> 2 beta-D-glucose in the intracellular. cellobiose glucohydrolase (EC 3.2.1.21), encoded by EcE24377A_2421.
- H2O + Cellulose <=> cellobiose + Cellulose in the intracellular. 1,4-(1,3;1,4)-beta-D-Glucan 4-glucanohydrolase (EC 3.2.1.4, 3.2.1.91), encoded by EcE24377A_4019.
- H2O + a pectin <=> methanol + Pectate in the intracellular. Pectin pectylhydrolase (EC 3.1.1.11), encoded by EcE24377A_0799.
- H2O + alpha,alpha-trehalose 6-phosphate(2-) <=> alpha,alpha-trehalose + phosphate in the intracellular. Trehalose-6-phosphate phosphohydrolase (EC 3.1.3.12), encoded by EcE24377A_2129 or MetaCyc_GH7P_2114_MONOMER.
- 2 H(+) + alpha,alpha-trehalose 6-phosphate(2-) + Protein histidine <=> alpha,alpha-trehalose + Protein N(pi)-phospho-L-histidine in the intracellular. R02780 (EC 2.7.1.69), encoded by EcE24377A_2704 or EcE24377A_4812.
- 2 H(+) + maltose 6'-phosphate(2-) + Protein histidine <=> maltose + Protein N(pi)-phospho-L-histidine in the intracellular. Protein-N(pai)-phosphohistidine:sugar N(pai)-phosphotransferase (EC 2.7.1.69), encoded by EcE24377A_1829 or EcE24377A_2704.
- sucrose + phosphate <=> sucrose 6(F)-phosphate(2-) + H2O in the intracellular. sucrose-6F-phosphate phosphohydrolase (EC 3.1.3.24), encoded by MetaCyc_GH7P_2630_MONOMER.

Genes: EcE24377A_4573, MetaCyc_GH7P_4555_MONOMER, EcE24377A_0716, MetaCyc_GH7P_711_MONOMER, EcE24377A_2678, EcE24377A_1825, EcE24377A_1385, EcE24377A_2334, MetaCyc_GH7P_2318_MONOMER, MetaCyc_GH7P_1375_MONOMER, EcE24377A_2319, MetaCyc_GH7P_2303_MONOMER, EcE24377A_0799, EcE24377A_0421, EcE24377A_2647, MetaCyc_GH7P_2628_MONOMER, EcE24377A_3085, EcE24377A_2421, EcE24377A_2649, EcE24377A_3382, EcE24377A_0433, EcE24377A_4401, MetaCyc_GH7P_3363_MONOMER, EcE24377A_4019, EcE24377A_4021, EcE24377A_2128, MetaCyc_GH7P_2113_MONOMER, EcE24377A_3909, MetaCyc_GH7P_3888_MONOMER, EcE24377A_3911, EcE24377A_2129, MetaCyc_GH7P_2114_MONOMER, EcE24377A_1343, EcE24377A_4007, EcE24377A_4811, EcE24377A_1528, MetaCyc_GH7P_1516_MONOMER, EcE24377A_2162, EcE24377A_4068, EcE24377A_3892, EcE24377A_3893, EcE24377A_3907, EcE24377A_3908, EcE24377A_1519, EcE24377A_2704, EcE24377A_4812, EcE24377A_1829, EcE24377A_3910, EcE24377A_1120, MetaCyc_GH7P_2630_MONOMER